# Metabolic pathways - Salmonella enterica subsp. enterica serovar Choleraesuis (part 8 of 10)
KEGG pathway sec01100
Organism: Salmonella enterica subsp. enterica serovar Choleraesuis (Prokaryotes > Bacteria > Enterobacteria > Salmonella)
Derived from the reference map by orthology, which does not show that the pathway is active here.

Further reactions
Undecaprenyl-diphospho-N-acetylmuramoyl-L-alanyl-D-glutamyl-meso-2,6-diaminopimeloyl-D-alanyl-D-alanine <=> Undecaprenyl-diphospho-N-acetylmuramoyl-(N-acetylglucosamine)-L-alanyl-D-glutamyl-meso-2,6-diaminopimeloyl-D-alanyl-D-alanine. Undecaprenyl-diphospho-N-acetylmuramoyl-L-alanyl-D-glutamyl-meso-2,6-diaminopimeloyl-D-alanyl-D-alanine + UDP-N-acetyl-alpha-D-glucosamine <=> Undecaprenyl-diphospho-N-acetylmuramoyl-(N-acetylglucosamine)-L-alanyl-D-glutamyl-meso-2,6-diaminopimeloyl-D-alanyl-D-alanine + UDP (R05032, EC 2.4.1.227). Catalysed by UDP-N-acetylglucosamine--N-acetylmuramyl-(pentapeptide) pyrophosphoryl-undecaprenol N-acetylglucosamine transferase: murG (SCH_0125).
UDP-glucose <=> D-Glucose 1-phosphate. UDP-glucose + H2O <=> UMP + D-Glucose 1-phosphate (R00287, EC 3.6.1.9). Catalysed by nucleoside triphosphate diphosphatase: mazG.
Sucrose <=> D-Glucose + D-Fructose. Sucrose + H2O <=> D-Fructose + D-Glucose (R00801, EC 3.2.1.20). Catalysed by alpha-glucosidase: malZ (SCH_0443).
alpha,alpha-Trehalose <=> D-Glucose. alpha,alpha-Trehalose + H2O <=> 2 D-Glucose (R00010, EC 3.2.1.28). Catalysed by alpha,alpha-trehalase: treA (SCH_1789), treF (SCH_3537).
UDP-glucose <=> alpha,alpha'-Trehalose 6-phosphate. UDP-glucose + alpha-D-Glucose 6-phosphate <=> UDP + alpha,alpha'-Trehalose 6-phosphate (R02737, EC 2.4.1.15). Catalysed by trehalose 6-phosphate synthase: otsA (SCH_1935).
alpha,alpha'-Trehalose 6-phosphate <=> D-Glucose. H2O + alpha,alpha'-Trehalose 6-phosphate <=> D-Glucose + D-Glucose 6-phosphate (R00837, EC 3.2.1.93). Catalysed by trehalose-6-phosphate hydrolase: treC (SCH_4309).
alpha,alpha'-Trehalose 6-phosphate <=> alpha,alpha-Trehalose. alpha,alpha'-Trehalose 6-phosphate + H2O <=> alpha,alpha-Trehalose + Orthophosphate (R02778, EC 3.1.3.12). Catalysed by trehalose 6-phosphate phosphatase: otsB (SCH_1936).
Cellobiose <=> D-Glucose. Cellobiose + H2O <=> 2 D-Glucose (R00306, EC 3.2.1.21). Catalysed by beta-glucosidase: bglX.
Cellodextrin <=> Cellobiose. Cellodextrin + (n-2) H2O <=> (n-2) D-Glucose + Cellobiose (R02887, EC 3.2.1.21). Catalysed by beta-glucosidase: bglX.
beta-D-Glucoside <=> D-Glucose. beta-D-Glucoside + H2O <=> D-Glucose + ROH (R03527, EC 3.2.1.21). Catalysed by beta-glucosidase: bglX.
D-Glucarate <=> 5-Dehydro-4-deoxy-D-glucarate. D-Glucarate <=> 5-Dehydro-4-deoxy-D-glucarate + H2O (R02752, EC 4.2.1.40). Catalysed by glucarate dehydratase: gudD (SCH_2900).
5-Dehydro-4-deoxy-D-glucarate <=> 2-Hydroxy-3-oxopropanoate. 5-Dehydro-4-deoxy-D-glucarate <=> Pyruvate + 2-Hydroxy-3-oxopropanoate (R02754, EC 4.1.2.20). Catalysed by 2-dehydro-3-deoxyglucarate aldolase: garL.
D-Glucarate <=> 2-Dehydro-3-deoxy-D-glucarate. D-Glucarate <=> 2-Dehydro-3-deoxy-D-glucarate + H2O (R08056, EC 4.2.1.40). Catalysed by glucarate dehydratase: gudD.
L-Gulonate <=> D-Fructuronate. L-Gulonate + NAD+ <=> D-Fructuronate + NADH + H+ (R10848, EC 1.1.1.380). Catalysed by L-gulonate 5-dehydrogenase: rspB (SCH_1523).
L-Xylulose <=> L-Xylulose 1-phosphate. ATP + L-Xylulose <=> ADP + L-Xylulose 1-phosphate (R01902, EC 2.7.1.5). Catalysed by rhamnulokinase: rhaB (SCH_3937).
L-Xylulose 1-phosphate <=> Glycolaldehyde. L-Xylulose 1-phosphate <=> Glycerone phosphate + Glycolaldehyde (R01785, EC 4.1.2.19). Catalysed by rhamnulose-1-phosphate aldolase: rhaD (SCH_3935).
L-Arabinose <=> L-Ribulose (R01761, EC 5.3.1.4). Catalysed by L-arabinose isomerase: araA (SCH_0096).
O-Succinyl-L-homoserine <=> 2-Oxobutanoate. O-Succinyl-L-homoserine + H2O <=> 2-Oxobutanoate + Succinate + Ammonia (R00999, EC 2.5.1.48). Catalysed by cystathionine gamma-synthase: metB.
O-Succinyl-L-homoserine <=> L-Homocysteine. O-Succinyl-L-homoserine + Hydrogen sulfide <=> L-Homocysteine + Succinate (R01288, EC 2.5.1.48). Catalysed by cystathionine gamma-synthase: metB.
Indolepyruvate <=> Indole-3-acetaldehyde. Indolepyruvate <=> Indole-3-acetaldehyde + CO2 (R01974, EC 4.1.1.74). Catalysed by indolepyruvate decarboxylase: dciP (SCH_2408).
3,4-Dihydroxyphenylacetaldehyde <=> 3,4-Dihydroxyphenylacetate. 3,4-Dihydroxyphenylacetaldehyde + NAD+ + H2O <=> 3,4-Dihydroxyphenylacetate + NADH + H+ (R03300, EC 1.2.1.39). Catalysed by phenylacetaldehyde dehydrogenase: feaB.
3-Hydroxyanthranilate <=> Cinnavalininate. 2 3-Hydroxyanthranilate + 4 Oxygen <=> Cinnavalininate + 2 Superoxide + 2 Hydrogen peroxide + 2 H+ (R02670, EC 1.11.1.21, 1.11.1.6). Catalysed by catalase: katE (SCH_1339); catalase-peroxidase: katG.
Nicotinate D-ribonucleotide <=> Nicotinate. Nicotinate D-ribonucleotide + Diphosphate + ADP + Orthophosphate <=> Nicotinate + 5-Phospho-alpha-D-ribose 1-diphosphate + ATP + H2O + H+ (R01724, EC 6.3.4.21). Catalysed by nicotinate phosphoribosyltransferase: pncB (SCH_0962).
Nicotinate <=> Nicotinamide. Nicotinamide + H2O <=> Nicotinate + Ammonia (R01268, EC 3.5.1.19). Catalysed by nicotinamidase/pyrazinamidase: pncA (SCH_1315).
Nicotinate D-ribonucleotide <=> Deamino-NAD+. Deamino-NAD+ + H2O <=> AMP + Nicotinate D-ribonucleotide (R03004, EC 3.6.1.22, 3.6.1.9). Catalysed by NAD+ diphosphatase: yjaD (SCH_4047); nucleoside triphosphate diphosphatase: mazG.
Nicotinate D-ribonucleotide <=> Nicotinate D-ribonucleoside. Nicotinate D-ribonucleotide + H2O <=> Nicotinate D-ribonucleoside + Orthophosphate (R03346, EC 3.1.3.5). Catalysed by 5'-nucleotidase: nagD; 5'/3'-nucleotidase: surE; 5'-nucleotidase / UDP-sugar diphosphatase: ushA.
Nicotinate D-ribonucleoside <=> Nicotinate. Nicotinate D-ribonucleoside + Orthophosphate <=> Nicotinate + alpha-D-Ribose 1-phosphate + H+ (R02295, EC 2.4.2.1). Catalysed by purine-nucleoside phosphorylase: xapA; purine-nucleoside phosphorylase: deoD.
NAD+ <=> NADP+. ATP + NAD+ <=> ADP + NADP+ (R00104, EC 2.7.1.23). Catalysed by NAD+ kinase: yfjB (SCH_2682).
NAD+ <=> NADP+. NADPH + NAD+ <=> NADP+ + NADH (R00112, EC 1.6.1.1). Catalysed by NAD(P) transhydrogenase: udhA (SCH_4015).
NAD+ <=> Nicotinamide. NAD+ + Histone N6-acetyl-L-lysine + H2O <=> Nicotinamide + Histone-L-lysine + O-Acetyl-ADP-ribose + H+ (R10633, EC 2.3.1.286). Catalysed by NAD-dependent protein deacetylase/lipoamidase: cobB (SCH_1171).
NAD+ <=> Nicotinamide. NAD+ + Protein N6-acetyl-L-lysine + H2O <=> Nicotinamide + Protein lysine + O-Acetyl-ADP-ribose + H+ (R10634, EC 2.3.1.286). Catalysed by NAD-dependent protein deacetylase/lipoamidase: cobB.
NAD+ <=> NADP+. NADPH + NAD+ + H+ <=> NADP+ + NADH + H+ (R13176, EC 7.1.1.1). Catalysed by proton-translocating NAD(P)+ transhydrogenase subunit alpha: pntA (SCH_1497); proton-translocating NAD(P)+ transhydrogenase subunit beta: pntB (SCH_1498).
dGDP <=> dGTP. dGTP + Pyruvate <=> dGDP + Phosphoenolpyruvate (R01858, EC 2.7.1.40). Catalysed by pyruvate kinase: pykF, pykA.
dGDP <=> dGMP. ATP + dGMP <=> ADP + dGDP (R02090, EC 2.7.4.8). Catalysed by guanylate kinase: gmk.
dCDP <=> dCMP. ATP + dCMP <=> ADP + dCDP (R01665, EC 2.7.4.25). Catalysed by CMP/dCMP kinase: cmk.
2-(alpha-D-Mannosyl)-3-phosphoglycerate <=> 2-O-(alpha-D-Mannosyl)-D-glycerate. 2-(alpha-D-Mannosyl)-3-phosphoglycerate + H2O <=> 2-O-(alpha-D-Mannosyl)-D-glycerate + Orthophosphate (R05790, EC 3.1.3.70). Catalysed by mannosyl-3-phosphoglycerate phosphatase: yedP (SCH_1990).
L-Alanine <=> D-Alanine (R00401, EC 5.1.1.1). Catalysed by alanine racemase: dadX (SCH_1795), alr (SCH_4126).
Formate <=> CO2. Formate + NAD+ <=> H+ + CO2 + NADH (R00519, EC 1.17.1.9). Catalysed by formate dehydrogenase iron-sulfur subunit: fdoH (SCH_3926); formate dehydrogenase subunit gamma: fdoI (SCH_3925).
L-Citrulline <=> L-Arginine. L-Arginine + H2O <=> L-Citrulline + Ammonia (R00552, EC 3.5.3.6). Catalysed by arginine deiminase: adi (SCH_4321).
L-Arginine <=> D-Arginine (R00567, EC 5.1.1.10). Catalysed by amino-acid racemase: ygeA.
Indole <=> L-Tryptophan. L-Serine + Indole <=> L-Tryptophan + H2O (R00674, EC 4.2.1.20). Catalysed by tryptophan synthase alpha chain: trpA; tryptophan synthase beta chain: trpB.
3-Dehydroshikimate <=> Shikimate. Shikimate + NAD+ <=> 3-Dehydroshikimate + NADH + H+ (R06847, EC 1.1.1.282). Catalysed by quinate/shikimate dehydrogenase: ydiB.
Pyridoxal phosphate <=> Pyridoxamine phosphate. Pyridoxamine phosphate + H2O + Oxygen <=> Pyridoxal phosphate + Ammonia + Hydrogen peroxide (R00277, EC 1.4.3.5). Catalysed by pyridoxamine 5'-phosphate oxidase: pdxH.
Pyridoxamine phosphate <=> Pyridoxamine. ATP + Pyridoxamine <=> ADP + Pyridoxamine phosphate (R02493, EC 2.7.1.35). Catalysed by pyridoxine kinase: pdxY, pdxK.
D-Glucono-1,5-lactone <=> D-Glucose. D-Glucose + Ubiquinone <=> D-Glucono-1,5-lactone + Ubiquinol (R06620, EC 1.1.5.2). Catalysed by quinoprotein glucose dehydrogenase: gcd (SCH_0169).
D-Gluconic acid <=> 6-Phospho-D-gluconate. ATP + D-Gluconic acid <=> ADP + 6-Phospho-D-gluconate (R01737, EC 2.7.1.12). Catalysed by gluconokinase: gntK (SCH_3472), idnK (SCH_4341).
2-Dehydro-3-deoxy-D-gluconate <=> (4S)-4,6-Dihydroxy-2,5-dioxohexanoate. 2-Dehydro-3-deoxy-D-gluconate + NAD+ <=> (4S)-4,6-Dihydroxy-2,5-dioxohexanoate + NADH + H+ (R01542, EC 1.1.1.127). Catalysed by 2-dehydro-3-deoxy-D-gluconate 5-dehydrogenase: kduD (SCH_2956).
O-Phospho-L-serine <=> L-Cysteine. O-Phospho-L-serine + Hydrogen sulfide <=> L-Cysteine + Orthophosphate (R07274, EC 2.5.1.47). Catalysed by cysteine synthase: SCH_0500, cysK.
Thiamine <=> Thiamin monophosphate. ATP + Thiamine <=> ADP + Thiamin monophosphate (R02134, EC 2.7.1.89). Catalysed by thiamine kinase: ycfN (SCH_1158).
Thymine <=> Thymidine. Thymidine + Orthophosphate <=> Thymine + 2-Deoxy-D-ribose 1-phosphate (R01570, EC 2.4.2.2, 2.4.2.4). Catalysed by thymidine phosphorylase: deoA (SCH_4416); purine/pyrimidine-nucleoside phosphorylase: yaiE.
Thymidine <=> dTMP. ATP + Thymidine <=> ADP + dTMP (R01567, EC 2.7.1.21). Catalysed by thymidine kinase: tdk (SCH_1745).
dTTP <=> dTMP. dTTP + H2O <=> dTMP + Diphosphate (R11323, EC 3.6.1.9, 3.6.1.-). Catalysed by nucleoside triphosphate diphosphatase: mazG; nucleoside triphosphate pyrophosphatase: yhdE.
dTMP <=> Thymine. dTMP + H2O <=> Thymine + 2-Deoxy-D-ribose 1-phosphate (R12956, EC 3.2.2.10). Catalysed by pyrimidine/purine-5'-nucleotide nucleosidase: ygdH.
Thymidine <=> dTMP. dTMP + H2O <=> Thymidine + Orthophosphate (R01569, EC 3.1.3.5, 3.1.3.89, 3.1.3.-). Catalysed by 5'-nucleotidase: nagD; 5'/3'-nucleotidase: surE; 5'-deoxynucleotidase: yfbR; pyrimidine 5'-nucleotidase: yjjG; 5'-nucleotidase / UDP-sugar diphosphatase: ushA.
7,8-Diaminononanoate <=> 8-Amino-7-(carboxyamino)nonanoate. 7,8-Diaminononanoate + CO2 <=> 8-Amino-7-(carboxyamino)nonanoate (R12933, EC 6.3.3.3). Catalysed by dethiobiotin synthetase: bioD, ynfK.
3-Hydroxypimeloyl-CoA <=> 3-Oxopimeloyl-CoA. 3-Hydroxypimeloyl-CoA + NAD+ <=> 3-Oxopimeloyl-CoA + NADH + H+ (R05305, EC 1.1.1.35). Catalysed by 3-hydroxyacyl-CoA dehydrogenase / enoyl-CoA hydratase / 3-hydroxybutyryl-CoA epimerase: yfcX; 3-hydroxyacyl-CoA dehydrogenase / enoyl-CoA hydratase / 3-hydroxybutyryl-CoA epimerase / enoyl-CoA isomerase: fadB.
3-Oxopimeloyl-CoA <=> Glutaryl-CoA. 3-Oxopimeloyl-CoA + CoA <=> Glutaryl-CoA + Acetyl-CoA (R05586, EC 2.3.1.16). Catalysed by acetyl-CoA acyltransferase: yfcY, fadA.
Biotin <=> Biotinyl-5'-AMP. ATP + Biotin <=> Diphosphate + Biotinyl-5'-AMP (R01074, EC 6.3.4.15). Catalysed by BirA family transcriptional regulator, biotin operon repressor / biotin---[acetyl-CoA-carboxylase] ligase: birA (SCH_4026).
Biotinyl-5'-AMP <=> Holo-[carboxylase]. Biotinyl-5'-AMP + Apo-[carboxylase] <=> AMP + Holo-[carboxylase] (R05145, EC 6.3.4.15). Catalysed by BirA family transcriptional regulator, biotin operon repressor / biotin---[acetyl-CoA-carboxylase] ligase: birA.
Allantoate <=> (S)-Ureidoglycine. Allantoate + H2O <=> (S)-Ureidoglycine + Ammonia + CO2 (R02423, EC 3.5.3.9). Catalysed by allantoate deiminase: allC (SCH_0566).
(S)-Ureidoglycine <=> (S)-Ureidoglycolate. (S)-Ureidoglycine + H2O <=> (S)-Ureidoglycolate + Ammonia (R05554, EC 3.5.3.26). Catalysed by (S)-ureidoglycine aminohydrolase: ylbA (SCH_0565).
(S)-Ureidoglycolate <=> Urea. (S)-Ureidoglycolate <=> Glyoxylate + Urea (R00776, EC 4.3.2.3). Catalysed by ureidoglycolate lyase: allA (SCH_0556).
HCO3- <=> CO2. HCO3- + H+ <=> CO2 + H2O (R10092, EC 4.2.1.1). Catalysed by carbonic anhydrase: yadF (SCH_0171), mig5 (SCH_V48).
(S)-Ureidoglycolate <=> Oxalureate. (S)-Ureidoglycolate + NAD+ <=> Oxalureate + NADH + H+ (R02935, EC 1.1.1.350). Catalysed by ureidoglycolate dehydrogenase (NAD+): allD (SCH_0567).
(S)-Ureidoglycolate <=> Oxalureate. (S)-Ureidoglycolate + NADP+ <=> Oxalureate + NADPH + H+ (R02936, EC 1.1.1.154). Catalysed by ureidoglycolate dehydrogenase (NAD+): allD.
Starch <=> Dextrin. Starch <=> Dextrin + Maltose (R02112, EC 3.2.1.1). Catalysed by alpha-amylase: amyA (SCH_1967), malS (SCH_3599).
Maltodextrin <=> Maltose. Maltodextrin + H2O <=> Maltose (R11262, EC 3.2.1.1). Catalysed by alpha-amylase: amyA, malS.
Maltose <=> D-Glucose. Maltose + H2O <=> 2 D-Glucose (R00028, EC 3.2.1.20). Catalysed by alpha-glucosidase: malZ.
Maltose <=> D-Glucose. Amylose + n D-Glucose <=> n Maltose (R05196, EC 2.4.1.25). Catalysed by 4-alpha-glucanotransferase: malQ.
Tetrahydrobiopterin <=> 7,8-Dihydrobiopterin. Tetrahydrobiopterin + NADP+ <=> 7,8-Dihydrobiopterin + NADPH + H+ (R11765, EC 1.5.1.3). Catalysed by dihydrofolate reductase: folA.
O-Acetyl-L-serine <=> S-Sulfo-L-cysteine. O-Acetyl-L-serine + Thiosulfate <=> S-Sulfo-L-cysteine + Acetate (R03132, EC 2.5.1.144). Catalysed by S-sulfo-L-cysteine synthase (O-acetyl-L-serine-dependent): cysM (SCH_2439).
Naringenin <=> Naringenin 7-O-beta-D-glucoside. Naringenin 7-O-beta-D-glucoside + H2O <=> Naringenin + beta-D-Glucose (R13081, EC 3.2.1.21). Catalysed by beta-glucosidase: bglX.
N-Acetylneuraminate <=> N-Acetyl-D-mannosamine. N-Acetylneuraminate <=> N-Acetyl-D-mannosamine + Pyruvate (R01811, EC 4.1.3.3). Catalysed by N-acetylneuraminate lyase: nanA (SCH_3277).
(S)-4-Hydroxymandelonitrile <=> Dhurrin. Dhurrin + H2O <=> (S)-4-Hydroxymandelonitrile + beta-D-Glucose (R10035, EC 3.2.1.21). Catalysed by beta-glucosidase: bglX.
Galactosylceramide <=> Sulfatide. Sulfatide + H2O <=> Galactosylceramide + Sulfate (R04856, EC 3.1.6.1). Catalysed by arylsulfatase: ars (SCH_3062).
Reduced FMN <=> Prenylated FMNH2. Dimethylallyl phosphate + Reduced FMN <=> Prenylated FMNH2 + Orthophosphate (R11225, EC 2.5.1.129). Catalysed by flavin prenyltransferase: ubiX, pad.
2-Hydroxyhepta-2,4-dienedioate <=> 2,4-Dihydroxyhept-2-enedioate. 2-Hydroxyhepta-2,4-dienedioate + H2O <=> 2,4-Dihydroxyhept-2-enedioate (R06897, EC 4.2.1.-). Catalysed by 2-oxo-hept-3-ene-1,7-dioate hydratase: hpaH (SCH_1055).
2-Oxohept-3-enedioate <=> 2,4-Dihydroxyhept-2-enedioate. 2-Oxohept-3-enedioate + H2O <=> 2,4-Dihydroxyhept-2-enedioate (R04132, EC 4.2.1.-). Catalysed by 2-oxo-hept-3-ene-1,7-dioate hydratase: hpaH.
S-(Hydroxymethyl)glutathione <=> S-Formylglutathione. S-(Hydroxymethyl)glutathione + NAD+ <=> S-Formylglutathione + NADH + H+ (R06983, EC 1.1.1.284). Catalysed by S-(hydroxymethyl)glutathione dehydrogenase / alcohol dehydrogenase: adh3.
Trimethylamine <=> Trimethylamine N-oxide. Trimethylamine + 2 Ferricytochrome c + H2O <=> Trimethylamine N-oxide + 2 Ferrocytochrome c + 2 H+ (R02560, EC 1.7.2.3). Catalysed by trimethylamine-N-oxide reductase (cytochrome c): torA (SCH_3740).
Molybdoenzyme molybdenum cofactor <=> Guanylyl molybdenum cofactor. Molybdoenzyme molybdenum cofactor + GTP <=> Guanylyl molybdenum cofactor + Diphosphate (R11581, EC 2.7.7.77). Catalysed by molybdenum cofactor guanylyltransferase: mobA (SCH_3887).
5-Oxoproline <=> L-Glutamate. ATP + 5-Oxoproline + 2 H2O <=> ADP + Orthophosphate + L-Glutamate (R00251, EC 3.5.2.9). Catalysed by 5-oxoprolinase (ATP-hydrolysing) subunit A: ybgL (SCH_0733); 5-oxoprolinase (ATP-hydrolysing) subunit B: ybgJ (SCH_0731); 5-oxoprolinase (ATP-hydrolysing) subunit C: ybgK (SCH_0732).
Propanoate <=> Propanoyl-CoA. ATP + Propanoate + CoA <=> AMP + Diphosphate + Propanoyl-CoA (R00925, EC 6.2.1.1, 6.2.1.17). Catalysed by acetyl-CoA synthetase: acs; propionyl-CoA synthetase: prpE (SCH_0412).
Propanoate <=> Propanoyl phosphate. ATP + Propanoate <=> ADP + Propanoyl phosphate (R01353, EC 2.7.2.1, 2.7.2.15). Catalysed by acetate kinase: ackA; propionate kinase: tdcD (SCH_3188); propionate kinase: pduW (SCH_2066).
D-Tagatose 6-phosphate <=> D-Tagatose 1,6-bisphosphate. D-Tagatose 6-phosphate + ATP <=> D-Tagatose 1,6-bisphosphate + ADP (R03236, EC 2.7.1.11). Catalysed by 6-phosphofructokinase 1: pfkA; 6-phosphofructokinase 2: pfkB.
D-Tagatose 1,6-bisphosphate <=> D-Glyceraldehyde 3-phosphate. D-Tagatose 1,6-bisphosphate <=> Glycerone phosphate + D-Glyceraldehyde 3-phosphate (R01069, EC 4.1.2.40). Catalysed by tagatose 1,6-diphosphate aldolase GatY/KbaY: gatY (SCH_3197); D-tagatose-1,6-bisphosphate aldolase subunit GatZ/KbaZ: gatZ (SCH_3198).
D-Tagatose 6-phosphate <=> D-Tagatose 1,6-bisphosphate. CTP + D-Tagatose 6-phosphate <=> CDP + D-Tagatose 1,6-bisphosphate (R03237, EC 2.7.1.11). Catalysed by 6-phosphofructokinase 1: pfkA; 6-phosphofructokinase 2: pfkB.
D-Tagatose 6-phosphate <=> D-Tagatose 1,6-bisphosphate. UTP + D-Tagatose 6-phosphate <=> UDP + D-Tagatose 1,6-bisphosphate (R03238, EC 2.7.1.11). Catalysed by 6-phosphofructokinase 1: pfkA; 6-phosphofructokinase 2: pfkB.
D-Tagatose 6-phosphate <=> D-Tagatose 1,6-bisphosphate. ITP + D-Tagatose 6-phosphate <=> IDP + D-Tagatose 1,6-bisphosphate (R03239, EC 2.7.1.11). Catalysed by 6-phosphofructokinase 1: pfkA; 6-phosphofructokinase 2: pfkB.
myo-Inositol 4-phosphate <=> myo-Inositol. myo-Inositol 4-phosphate + H2O <=> myo-Inositol + Orthophosphate (R01186, EC 3.1.3.25). Catalysed by myo-inositol-1(or 4)-monophosphatase: suhB.
Glycerone <=> Glycerol. Glycerol + NAD+ <=> Glycerone + NADH + H+ (R01034, EC 1.1.1.6). Catalysed by glycerol dehydrogenase: gldA (SCH_3460), gldA (SCH_4000).
4-Aminobutyraldehyde <=> 4-Aminobutanoate. 4-Aminobutyraldehyde + NAD+ + H2O <=> 4-Aminobutanoate + NADH + H+ (R02549, EC 1.2.1.19). Catalysed by aminobutyraldehyde dehydrogenase: ydcW.
Putrescine <=> N-Acetylputrescine. Acetyl-CoA + Putrescine <=> CoA + N-Acetylputrescine (R01154, EC 2.3.1.57). Catalysed by diamine N-acetyltransferase: speG (SCH_1519).
Putrescine <=> 4-Aminobutyraldehyde. Putrescine + 2-Oxoglutarate <=> 4-Aminobutyraldehyde + L-Glutamate (R01155, EC 2.6.1.82). Catalysed by putrescine aminotransferase: oat.
3,4-Dihydroxymandelaldehyde <=> 3,4-Dihydroxyphenylethyleneglycol. 3,4-Dihydroxyphenylethyleneglycol + NAD+ <=> 3,4-Dihydroxymandelaldehyde + NADH + H+ (R04880, EC 1.1.1.1). Catalysed by alcohol dehydrogenase: adh2; S-(hydroxymethyl)glutathione dehydrogenase / alcohol dehydrogenase: adh3; acetaldehyde dehydrogenase / alcohol dehydrogenase: adhE; alcohol dehydrogenase, propanol-preferring: adhP.
Creatinine <=> N-Methylhydantoin. Creatinine + H2O <=> N-Methylhydantoin + Ammonia (R02922, EC 3.5.4.21). Catalysed by cytosine/creatinine deaminase: codA.
L-Glutamate 5-semialdehyde <=> L-Glutamate. L-Glutamate 5-semialdehyde + NAD+ + H2O <=> L-Glutamate + NADH + H+ (R00245, EC 1.2.1.88). Catalysed by RHH-type transcriptional regulator, proline utilization regulon repressor / proline dehydrogenase / delta 1-pyrroline-5-carboxylate dehydrogenase: putA.
3'-Phosphoadenylyl sulfate <=> Adenylyl sulfate. 3'-Phosphoadenylyl sulfate + H2O <=> Adenylyl sulfate + Orthophosphate (R00508, EC 3.1.3.7). Catalysed by 3'(2'), 5'-bisphosphate nucleotidase: cysQ (SCH_4279).
Galactitol <=> Galactitol 1-phosphate. Galactitol + Protein N(pi)-phospho-L-histidine <=> Galactitol 1-phosphate + Protein histidine (R05570, EC 2.7.1.200). Catalysed by galactitol PTS system EIIA component: sgcA (SCH_1612), ptkA (SCH_3199), SCH_3705; galactitol PTS system EIIB component: sgcB (SCH_1609), ptkB (SCH_3200), ptkB (SCH_3704); galactitol PTS system EIIC component: sgcC (SCH_1610), ptkC (SCH_3201), ptkC (SCH_3703).
Galactitol 1-phosphate <=> D-Tagatose 6-phosphate. Galactitol 1-phosphate + NAD+ <=> D-Tagatose 6-phosphate + NADH + H+ (R05571, EC 1.1.1.251). Catalysed by galactitol-1-phosphate 5-dehydrogenase: gadD (SCH_3202).
D-Galactose <=> D-Tagatose (R13545, EC 5.3.1.4). Catalysed by L-arabinose isomerase: araA.
Raffinose <=> Sucrose. Raffinose + H2O <=> D-Galactose + Sucrose (R01103, EC 3.2.1.22). Catalysed by alpha-galactosidase: melA (SCH_4177).
Melibiose <=> D-Glucose. Melibiose + H2O <=> D-Galactose + D-Glucose (R01101, EC 3.2.1.22). Catalysed by alpha-galactosidase: melA.
D-Gal alpha 1->6D-Gal alpha 1->6D-Glucose <=> D-Galactose. D-Gal alpha 1->6D-Gal alpha 1->6D-Glucose + H2O <=> D-Galactose + Melibiose (R05549, EC 3.2.1.22). Catalysed by alpha-galactosidase: melA.
Raffinose <=> Stachyose. Stachyose + H2O <=> Raffinose + D-Galactose (R03634, EC 3.2.1.22). Catalysed by alpha-galactosidase: melA.
sn-Glycerol 3-phosphate <=> Glycerone phosphate. sn-Glycerol 3-phosphate + NAD+ <=> Glycerone phosphate + NADH + H+ (R00842, EC 1.1.1.94). Catalysed by glycerol-3-phosphate dehydrogenase (NAD(P)+): gpsA (SCH_3623).
sn-Glycerol 3-phosphate <=> Glycerone phosphate. sn-Glycerol 3-phosphate + NADP+ <=> Glycerone phosphate + NADPH + H+ (R00844, EC 1.1.1.94). Catalysed by glycerol-3-phosphate dehydrogenase (NAD(P)+): gpsA.
sn-Glycerol 3-phosphate <=> Glycerol. ATP + Glycerol <=> ADP + sn-Glycerol 3-phosphate (R00847, EC 2.7.1.30). Catalysed by glycerol kinase: glpK (SCH_3975).
sn-Glycerol 3-phosphate <=> Glycerone phosphate. sn-Glycerol 3-phosphate + FAD <=> Glycerone phosphate + FADH2 (R00848, EC 1.1.5.3). Catalysed by glycerol-3-phosphate dehydrogenase: glpA (SCH_2287), glpD (SCH_3457); glycerol-3-phosphate dehydrogenase subunit B: glpB (SCH_2288); glycerol-3-phosphate dehydrogenase subunit C: glpC (SCH_2289).
sn-Glycerol 3-phosphate <=> 1-Acyl-sn-glycerol 3-phosphate. Acyl phosphate + sn-Glycerol 3-phosphate <=> 1-Acyl-sn-glycerol 3-phosphate + Orthophosphate (R12241, EC 2.3.1.275). Catalysed by acyl phosphate:glycerol-3-phosphate acyltransferase: ygiH (SCH_3154).
1-Organyl-2-lyso-sn-glycero-3-phosphocholine <=> 1-Radyl-2-acyl-sn-glycero-3-phosphocholine. 1-Radyl-2-acyl-sn-glycero-3-phosphocholine + H2O <=> 1-Organyl-2-lyso-sn-glycero-3-phosphocholine + Carboxylate (R07387, EC 3.1.1.4). Catalysed by phospholipase A1/A2: pldA.
1,2-Diacyl-sn-glycerol <=> Phosphatidate. ATP + 1,2-Diacyl-sn-glycerol <=> ADP + Phosphatidate (R02240, EC 2.7.1.107). Catalysed by diacylglycerol kinase (ATP): dgkA (SCH_4115).
N-Acetyl-D-glucosamine 6-phosphate <=> D-Glucosamine 6-phosphate. N-Acetyl-D-glucosamine 6-phosphate + H2O <=> D-Glucosamine 6-phosphate + Acetate (R02059, EC 3.5.1.25). Catalysed by N-acetylglucosamine-6-phosphate deacetylase: nagA (SCH_0704).
N-Acetyl-D-glucosamine 6-phosphate <=> N-Acetyl-D-mannosamine 6-phosphate (R02087, EC 5.1.3.9). Catalysed by N-acylglucosamine-6-phosphate 2-epimerase: SCH_1079, nanE (SCH_3275).
N-Acetyl-D-glucosamine 6-phosphate <=> N-Acetylmuramic acid 6-phosphate. (R)-Lactate + N-Acetyl-D-glucosamine 6-phosphate <=> N-Acetylmuramic acid 6-phosphate + H2O (R08555, EC 4.2.1.126). Catalysed by N-acetylmuramic acid 6-phosphate etherase: SCH_2566.
Ethylene glycol <=> Glycolaldehyde. Ethylene glycol + NAD+ <=> Glycolaldehyde + NADH + H+ (R01781, EC 1.1.1.77). Catalysed by lactaldehyde reductase: fucO (SCH_2912).
Lactosylceramide <=> Globotriaosylceramide. H2O + Globotriaosylceramide <=> D-Galactose + Lactosylceramide (R05961, EC 3.2.1.22). Catalysed by alpha-galactosidase: melA.
5-Dehydro-4-deoxy-D-glucuronate <=> (4S)-4,6-Dihydroxy-2,5-dioxohexanoate (R04383, EC 5.3.1.17). Catalysed by 4-deoxy-L-threo-5-hexosulose-uronate ketol-isomerase: kduI (SCH_2957).
Ethanolamine <=> Acetaldehyde. Ethanolamine <=> Acetaldehyde + Ammonia (R00749, EC 4.3.1.7). Catalysed by ethanolamine ammonia-lyase large subunit: eutB (SCH_2455).
CDP-diacylglycerol <=> Phosphatidylglycerophosphate. CDP-diacylglycerol + sn-Glycerol 3-phosphate <=> CMP + Phosphatidylglycerophosphate (R01801, EC 2.7.8.5). Catalysed by CDP-diacylglycerol---glycerol-3-phosphate 3-phosphatidyltransferase: pgsA (SCH_1948).
Phosphatidylglycerophosphate <=> Phosphatidylglycerol. Phosphatidylglycerophosphate + H2O <=> Phosphatidylglycerol + Orthophosphate (R02029, EC 3.1.3.27). Catalysed by phosphatidylglycerophosphatase A: pgpA (SCH_0461); phosphatidylglycerophosphatase B: pgpB (SCH_1705).
Cardiolipin <=> Phosphatidylglycerol. 2 Phosphatidylglycerol <=> Cardiolipin + Glycerol (R07390, EC 2.7.8.-). Catalysed by cardiolipin synthase A/B: ybhO (SCH_0809), cls (SCH_1735).
Cardiolipin <=> Phosphatidylglycerol. Phosphatidylglycerol + Phosphatidylethanolamine <=> Cardiolipin + Ethanolamine (R11062, EC 2.7.8.-). Catalysed by cardiolipin synthase C: ymdC (SCH_1095).
D-Glucose 6-phosphate <=> D-Glucose. ATP + D-Glucose <=> ADP + D-Glucose 6-phosphate (R00299, EC 2.7.1.2). Catalysed by glucokinase: glk.
D-Glucose 6-phosphate <=> D-Fructose 6-phosphate (R00771, EC 5.3.1.9). Catalysed by glucose-6-phosphate isomerase: pgi.
D-Ornithine <=> Putrescine. D-Ornithine <=> Putrescine + CO2 (R12304, EC 4.1.1.116). Catalysed by D-ornithine/D-lysine decarboxylase: dcdA.
Glutathione <=> Cys-Gly. Glutathione + H2O <=> Cys-Gly + L-Glutamate (R00494, EC 3.4.19.13). Catalysed by gamma-glutamyltranspeptidase / glutathione hydrolase: ggt (SCH_3480).
Cys-Gly <=> Glycine + L-Cysteine. Cys-Gly + H2O <=> L-Cysteine + Glycine (R00899, EC 3.4.11.1, 3.4.11.2, 3.4.11.23, 3.4.13.-). Catalysed by leucyl aminopeptidase: pepA (SCH_4333); aminopeptidase N: pepN (SCH_1010); dipeptidase D: pepD (SCH_0317); PepB aminopeptidase: pepB (SCH_2531).
Glutathione <=> (5-L-Glutamyl)-L-amino acid. Glutathione + L-Amino acid <=> Cys-Gly + (5-L-Glutamyl)-L-amino acid (R01262, EC 2.3.2.2). Catalysed by gamma-glutamyltranspeptidase / glutathione hydrolase: ggt.
Glutathione <=> R-S-Glutathione. RX + Glutathione <=> Halide + R-S-Glutathione (R03522, EC 2.5.1.18). Catalysed by glutathione S-transferase: yliJ (SCH_0856), gst (SCH_1469), yfcF (SCH_2349), gth (SCH_4146).
R-S-Glutathione <=> R-S-Cysteinylglycine. R-S-Glutathione + H2O <=> R-S-Cysteinylglycine + L-Glutamate (R03916, EC 2.3.2.2). Catalysed by gamma-glutamyltranspeptidase / glutathione hydrolase: ggt.
R-S-Cysteinylglycine <=> S-Substituted L-cysteine. R-S-Cysteinylglycine + H2O <=> S-Substituted L-cysteine + Glycine (R04951, EC 3.4.11.1, 3.4.11.2, 3.4.11.23, 3.4.13.-). Catalysed by leucyl aminopeptidase: pepA; aminopeptidase N: pepN; dipeptidase D: pepD; PepB aminopeptidase: pepB.
Glutathione disulfide <=> Glutathione. 2 Glutathione + NADP+ <=> Glutathione disulfide + NADPH + H+ (R00115, EC 1.8.1.7). Catalysed by glutathione reductase (NADPH): gor (SCH_3526).
Glutathione disulfide <=> Glutathione. Hydrogen peroxide + 2 Glutathione <=> Glutathione disulfide + 2 H2O (R00274, EC 1.11.1.9). Catalysed by glutathione peroxidase: btuE (SCH_1360).
Tetrathionate <=> Thiosulfate. Tetrathionate + 2 e- <=> 2 Thiosulfate (R10150). Catalysed by tetrathionate reductase subunit A: ttrA (SCH_1404); tetrathionate reductase subunit B: ttrB (SCH_1406); tetrathionate reductase subunit C: ttrC (SCH_1405).
L-Fucose <=> L-Fuculose (R03163, EC 5.3.1.25, 5.3.1.3). Catalysed by L-fucose/D-arabinose isomerase: fucI (SCH_2916).
L-Fuculose <=> L-Fuculose 1-phosphate. ATP + L-Fuculose <=> ADP + L-Fuculose 1-phosphate (R03241, EC 2.7.1.51). Catalysed by L-fuculokinase: fucK (SCH_2917).
L-Fuculose 1-phosphate <=> Glycerone phosphate. L-Fuculose 1-phosphate <=> Glycerone phosphate + (S)-Lactaldehyde (R02262, EC 4.1.2.17). Catalysed by L-fuculose-phosphate aldolase: fucA.
Peptide <=> L-Proline. Peptide + H2O <=> L-Proline + Peptide (R00135, EC 3.4.11.5). Catalysed by proline iminopeptidase: pip (SCH_1401).
(R,R)-Tartaric acid <=> Oxaloacetate. (R,R)-Tartaric acid <=> Oxaloacetate + H2O (R00339, EC 4.2.1.32). Catalysed by L(+)-tartrate dehydratase alpha subunit: ttdA (SCH_3293); L(+)-tartrate dehydratase beta subunit: ttdB (SCH_3292).
4-Hydroxy-2-oxoglutarate <=> Glyoxylate. 4-Hydroxy-2-oxoglutarate <=> Pyruvate + Glyoxylate (R00470, EC 4.1.3.42). Catalysed by 2-dehydro-3-deoxyphosphogluconate aldolase / (4S)-4-hydroxy-2-oxoglutarate aldolase: eda.
L-Asparagine <=> L-Aspartate. ATP + L-Aspartate + Ammonia <=> AMP + Diphosphate + L-Asparagine (R00483, EC 6.3.1.1). Catalysed by aspartate--ammonia ligase: asnA (SCH_3790).
L-Asparagine <=> L-Aspartate. L-Asparagine + H2O <=> L-Aspartate + Ammonia (R00485, EC 3.5.1.1). Catalysed by L-asparaginase: ansA (SCH_1316), ansB (SCH_3046), aspG (SCH_3532); L-asparaginase / beta-aspartyl-peptidase: ybiK (SCH_0842).
L-Asparagine <=> L-Aspartate. ATP + L-Aspartate + L-Glutamine + H2O <=> AMP + Diphosphate + L-Asparagine + L-Glutamate (R00578, EC 6.3.5.4). Catalysed by asparagine synthase (glutamine-hydrolysing): asnB (SCH_0701).
ITP <=> IDP. ITP + H2O <=> IDP + Orthophosphate (R00719, EC 3.6.1.73). Catalysed by inosine/xanthosine triphosphatase: yjjX (SCH_4429).
ITP <=> IMP. ITP + H2O <=> IMP + Diphosphate (R00720, EC 3.6.1.66). Catalysed by XTP/dITP diphosphohydrolase: yggV; nucleoside triphosphate diphosphatase: mazG.
ITP <=> IDP. ATP + IDP <=> ADP + ITP (R00722, EC 2.7.4.6). Catalysed by nucleoside-diphosphate kinase: ndk.
